One subsystem of iRP911 (SophiaSantos/DesignOptimizationMicrobialCommunities), a genome-scale metabolic model of an organism or community that the file does not name: 144 reactions.
The model file names no subsystems; reactions are grouped by the subsystem or pathway that their identifiers have in BiGG, VMH, KEGG or MetaCyc, so a group may be only a fragment of its pathway.

1. 5100
   2-deoxy-D-ribonate [extra Cellular] <=> 2-deoxy-D-ribonate [periplasm]

2. 5102
   acac [extra Cellular] <=> acac [periplasm]

3. 5101
   acac [periplasm] => Acetoacetate [cytosol]

4. 5104
   propanoate [extra Cellular] <=> propanoate [periplasm]

5. 5103
   propanoate [periplasm] => propanoate [cytosol]

6. 5105
   3-O-b-D-galactopyranosyl-D-arabinose [extra Cellular] <=> 3-O-b-D-galactopyranosyl-D-arabinose [periplasm]

7. 1022
   2 oxidized-cytochrome-c [cytosol] + 3-O-b-D-galactopyranosyl-D-arabinose [periplasm] => 2 H+ [periplasm] + 2 reduced-cytochrome-c [cytosol] + 3-O-b-D-galactopyranosyl-D-arabinono-1,4-lactone [periplasm]

8. 1008
   tsul [periplasm] + 8 oxidized-cytochrome-c [cytosol] + 5 H2O [periplasm] <=> 10 H+ [periplasm] + 8 reduced-cytochrome-c [cytosol] + 2 so4 [periplasm]

9. 0697
   2 H+ [cytosol] + h2o2 [periplasm] + 2 reduced-cytochrome-c [cytosol] => 2 oxidized-cytochrome-c [cytosol] + 2 H2O [periplasm]

10. 0095
   form [periplasm] + 2 oxidized-cytochrome-c [cytosol] => 2 H+ [periplasm] + 2 reduced-cytochrome-c [cytosol] + Co2+ [periplasm]

11. 5003
   Co2+ [extra Cellular] <=> Co2+ [periplasm]

12. 5004
   Co2+ [periplasm] <=> CO2 [cytosol]

13. 5062
   Co2+ [extra Cellular] <=> Co2+ [periplasm]

14. 5063
   Co2+ [periplasm] => Co2+ [cytosol]

15. 5083
   Co2+ [cytosol] + ATP [cytosol] + H2O [cytosol] => Phosphate [cytosol] + Co2+ [periplasm] + ADP [cytosol]

16. 0444
   4 H+ [cytosol] + 2 reduced-cytochrome-c [cytosol] + 0.5 O2 [cytosol] => 2 H+ [periplasm] + H2O [cytosol] + 2 oxidized-cytochrome-c [cytosol]

17. 1009
   fald [periplasm] + 2 oxidized-cytochrome-c [cytosol] => 2 H+ [periplasm] + form [periplasm] + 2 reduced-cytochrome-c [cytosol]

18. 5020
   form [extra Cellular] <=> form [periplasm]

19. 5021
   form [periplasm] => form [cytosol]

20. 5023
   form [cytosol] + oxa [periplasm] => form [periplasm] + Oxalate [cytosol]

21. 0605
   2 oxidized-cytochrome-c [cytosol] + etoh [periplasm] <=> 2 H+ [periplasm] + 2 reduced-cytochrome-c [cytosol] + acetaldehyde [periplasm]

22. 5111
   acetaldehyde [periplasm] <=> acetaldehyde [cytosol]

23. 0147
   D-glucose [periplasm] + 2 oxidized-cytochrome-c [cytosol] => 2 H+ [periplasm] + 2 reduced-cytochrome-c [cytosol] + glucono-d-lactone [periplasm]

24. 0143
   D-gluconate [periplasm] + 2 oxidized-cytochrome-c [cytosol] => 2 H+ [periplasm] + 2 reduced-cytochrome-c [cytosol] + 2-dehydro-D-gluconate [periplasm]

25. 1025
   2 oxidized-cytochrome-c [cytosol] + reduced-amicyanin [periplasm] => oxidized-amicyanin [periplasm] + 2 reduced-cytochrome-c [cytosol]

26. 1020
   2 oxidized-cytochrome-c [cytosol] + 2-deoxy-D-ribose [periplasm] => 2 H+ [periplasm] + 2 reduced-cytochrome-c [cytosol] + 2-deoxy-D-ribono-1,4-lactone [periplasm]

27. 1018
   2-deoxy-D-ribose [periplasm] + 2 oxidized-cytochrome-c [cytosol] => 2 H+ [periplasm] + 2 reduced-cytochrome-c [cytosol] + D-ribono-1,4-lactone [periplasm]

28. 1016
   2 oxidized-cytochrome-c [cytosol] + D-xylose [periplasm] => 2 H+ [periplasm] + 2 reduced-cytochrome-c [cytosol] + D-xylono-1,4-lactone [periplasm]

29. 1014
   L-lyxose [periplasm] + 2 oxidized-cytochrome-c [cytosol] => 2 H+ [periplasm] + 2 reduced-cytochrome-c [cytosol] + L-lyxono-1,4-lactone [periplasm]

30. 1011
   2 oxidized-cytochrome-c [cytosol] + L-arabinose [periplasm] => 2 H+ [periplasm] + 2 reduced-cytochrome-c [cytosol] + L-arabinono-1,4-lactone [periplasm]

31. 1010
   D-arabinose [periplasm] + 2 oxidized-cytochrome-c [cytosol] => 2 H+ [periplasm] + D-arabinono-1,4-lactone [periplasm] + 2 reduced-cytochrome-c [cytosol]

32. 1032
   1,2-propanediol [periplasm] + 4 oxidized-cytochrome-c [cytosol] => 4 H+ [periplasm] + 4 reduced-cytochrome-c [cytosol] + (S)-lactate [periplasm]

33. 5118
   (S)-lactate [extra Cellular] <=> (S)-lactate [periplasm]

34. 5119
   (S)-lactate [periplasm] => (S)-lactate [cytosol]

35. 0446
   UQH2 [cytosol] + 2 oxidized-cytochrome-c [cytosol] => 2 H+ [periplasm] + 2 reduced-cytochrome-c [cytosol] + UQ [cytosol]

36. 0447
   5 H+ [cytosol] + NADH [cytosol] + UQ [cytosol] => UQH2 [cytosol] + NAD+ [cytosol] + 4 H+ [periplasm]

37. 0738
   UQH2 [cytosol] + NO3- [periplasm] => NO2- [periplasm] + 2 H+ [periplasm] + UQ [cytosol]

38. 0445
   UQH2 [cytosol] + 4 H+ [cytosol] + 0.5 O2 [cytosol] => 4 H+ [periplasm] + H2O [cytosol] + UQ [cytosol]

39. 0606
   2 UQH2 [cytosol] + 4 H+ [cytosol] + O2 [cytosol] => 4 H+ [periplasm] + 2 H2O [cytosol] + 2 UQ [cytosol]

40. 0001
   2 oxidized-cytochrome-c [cytosol] + meoh [periplasm] => 2 H+ [periplasm] + fald [periplasm] + 2 reduced-cytochrome-c [cytosol]

41. 5002
   fald [periplasm] <=> Formaldehyde [cytosol]

42. 5007
   fald [extra Cellular] <=> fald [periplasm]

43. 5033
   so4 [extra Cellular] <=> so4 [periplasm]

44. 5034
   so4 [periplasm] + Na+ [periplasm] => Na+ [cytosol] + so4 [cytosol]

45. 5037
   ATP [cytosol] + H2O [cytosol] + so4 [periplasm] => Phosphate [cytosol] + ADP [cytosol] + so4 [cytosol]

46. 5106
   3-O-b-D-galactopyranosyl-D-arabinonate [extra Cellular] <=> 3-O-b-D-galactopyranosyl-D-arabinonate [periplasm]

47. 5108
   decanoate [extra Cellular] <=> decanoate [periplasm]

48. 5107
   decanoate [periplasm] => decanoate [cytosol]

49. 5109
   metha [extra Cellular] <=> metha [periplasm]

50. 5110
   etha [extra Cellular] <=> etha [periplasm]

51. 5048
   etha [extra Cellular] <=> etha [periplasm]

52. 5049
   etha [periplasm] <=> Ethanolamine [cytosol]

53. 5112
   etoh [extra Cellular] <=> etoh [periplasm]

54. 5113
   L-tartrate [extra Cellular] <=> L-tartrate [periplasm]

55. 5114
   L-tartrate [periplasm] => L-tartrate [cytosol]

56. 5115
   glyc [extra Cellular] <=> glyc [periplasm]

57. 5116
   glyc [periplasm] <=> glyc [cytosol]

58. 5117
   1,2-propanediol [extra Cellular] <=> 1,2-propanediol [periplasm]

59. 0560
   ATP [cytosol] + K+ [periplasm] + H2O [cytosol] => K+ [cytosol] + Phosphate [cytosol] + ADP [cytosol]

60. 0724
   dipi [cytosol] + H+ [cytosol] + H2O [cytosol] => H+ [periplasm] + 2 Phosphate [cytosol]

61. 0992
   2 glutathione [cytosol] + h2o2 [periplasm] => glutathione-disulfide [cytosol] + 2 H2O [periplasm]

62. 5010
   nh3 [extra Cellular] <=> nh3 [periplasm]

63. 5011
   H+ [periplasm] + nh3 [periplasm] <=> H+ [cytosol] + nh3 [cytosol]

64. 5012
   succ [extra Cellular] <=> succ [periplasm]

65. 5013
   succ [periplasm] => Succinate [cytosol]

66. 5014
   fum [extra Cellular] <=> fum [periplasm]

67. 5015
   fum [periplasm] => Fumarate [cytosol]

68. 5016
   cit [extra Cellular] <=> cit [periplasm]

69. 5017
   cit [periplasm] => Citrate [cytosol]

70. 5018
   glyclt [extra Cellular] <=> glyclt [periplasm]

71. 5019
   glyclt [periplasm] => Glycolate C2H3O3 [cytosol]

72. 5022
   oxa [extra Cellular] <=> oxa [periplasm]

73. 5024
   ac [extra Cellular] <=> ac [periplasm]

74. 5025
   ac [periplasm] => Acetate [cytosol]

75. 5026
   D-gluconate [extra Cellular] <=> D-gluconate [periplasm]

76. 5027
   D-gluconate [periplasm] => D-gluconate [cytosol]

77. 5028
   ptcr [extra Cellular] <=> ptcr [periplasm]

78. 5029
   ptcr [periplasm] + ATP [cytosol] + H2O [cytosol] => ptcr [cytosol] + Phosphate [cytosol] + ADP [cytosol]

79. 5001
   meoh [extra Cellular] <=> meoh [periplasm]

80. 5005
   O2 [extra Cellular] <=> O2 [periplasm]

81. 5006
   O2 [periplasm] <=> O2 [cytosol]

82. 5008
   pi [extra Cellular] <=> pi [periplasm]

83. 5009
   ATP [cytosol] + H2O [cytosol] + pi [periplasm] => 2 Phosphate [cytosol] + ADP [cytosol]

84. 0448
   NADP+ [cytosol] + H+ [periplasm] + NADH [cytosol] => H+ [cytosol] + NAD+ [cytosol] + NADPH [cytosol]

85. 0443
   4 H+ [periplasm] + Phosphate [cytosol] + ADP [cytosol] => 4 H+ [cytosol] + ATP [cytosol] + H2O [cytosol]

86. 5050
   (S)-malate [extra Cellular] <=> (S)-malate [periplasm]

87. 5051
   (S)-malate [periplasm] => (S)-malate [cytosol]

88. 5052
   pyr [extra Cellular] <=> pyr [periplasm]

89. 5053
   pyr [periplasm] => Pyruvate [cytosol]

90. 5055
   D-glucose [extra Cellular] <=> D-glucose [periplasm]

91. 5056
   2-deoxy-D-ribose [extra Cellular] <=> 2-deoxy-D-ribose [periplasm]

92. 5058
   2-deoxy-D-ribose [extra Cellular] <=> 2-deoxy-D-ribose [periplasm]

93. 5061
   5-dehydro-D-gluconate [extra Cellular] <=> 5-dehydro-D-gluconate [periplasm]

94. 5060
   5-dehydro-D-gluconate [periplasm] => 5-dehydro-D-gluconate [cytosol]

95. 5064
   H+ [extra Cellular] <=> H+ [periplasm]

96. 5065
   h2o2 [extra Cellular] <=> h2o2 [periplasm]

97. 5066
   h2o2 [periplasm] <=> Hydrogen peroxide [cytosol]

98. 5068
   Fe2+ [extra Cellular] <=> Fe2+ [periplasm]

99. 5067
   ATP [cytosol] + Fe2+ [periplasm] + H2O [cytosol] => Phosphate [cytosol] + ADP [cytosol] + Fe2+ [cytosol]

100. 5082
   H+ [periplasm] + Fe2+ [periplasm] => H+ [cytosol] + Fe2+ [cytosol]

101. 5030
   2-oxoglutarate [extra Cellular] <=> 2-oxoglutarate [periplasm]

102. 5031
   2-oxoglutarate [periplasm] => 2-oxoglutarate [cytosol]

103. 5032
   H+ [periplasm] + pi [periplasm] => H+ [cytosol] + Phosphate [cytosol]

104. 5035
   Na+ [extra Cellular] <=> Na+ [periplasm]

105. 5036
   tsul [extra Cellular] <=> tsul [periplasm]

106. 5038
   tsul [periplasm] + ATP [cytosol] + H2O [cytosol] => Thiosulfate [cytosol] + Phosphate [cytosol] + ADP [cytosol]

107. 5039
   2 H+ [periplasm] + Na+ [cytosol] => 2 H+ [cytosol] + Na+ [periplasm]

108. 5041
   NO3- [extra Cellular] <=> NO3- [periplasm]

109. 5040
   NO3- [periplasm] + ATP [cytosol] + H2O [cytosol] => NO3- [cytosol] + Phosphate [cytosol] + ADP [cytosol]

110. 5042
   L-glutamate [extra Cellular] <=> L-glutamate [periplasm]

111. 5045
   ATP [cytosol] + H2O [cytosol] + L-glutamate [periplasm] => L-glutamate [cytosol] + Phosphate [cytosol] + ADP [cytosol]

112. 5043
   L-aspartate [extra Cellular] <=> L-aspartate [periplasm]

113. 5044
   ATP [cytosol] + L-aspartate [periplasm] + H2O [cytosol] => L-aspartate [cytosol] + Phosphate [cytosol] + ADP [cytosol]

114. 5046
   H2O [extra Cellular] <=> H2O [periplasm]

115. 5047
   H2O [periplasm] <=> H2O [cytosol]

116. 5091
   D-arabinose [extra Cellular] <=> D-arabinose [periplasm]

117. 5092
   L-arabinose [extra Cellular] <=> L-arabinose [periplasm]

118. 5093
   D-arabinonate [extra Cellular] <=> D-arabinonate [periplasm]

119. 5094
   L-arabinonate [extra Cellular] <=> L-arabinonate [periplasm]

120. 5095
   L-lyxose [extra Cellular] <=> L-lyxose [periplasm]

121. 5096
   D-xylose [extra Cellular] <=> D-xylose [periplasm]

122. 5097
   D-xylonate [extra Cellular] <=> D-xylonate [periplasm]

123. 5098
   L-lyxonate [extra Cellular] <=> L-lyxonate [periplasm]

124. 5099
   D-ribonate [extra Cellular] <=> D-ribonate [periplasm]

125. 5070
   mobd [extra Cellular] <=> mobd [periplasm]

126. 5069
   ATP [cytosol] + mobd [periplasm] + H2O [cytosol] => Phosphate [cytosol] + ADP [cytosol] + Molybdate [cytosol]

127. 5071
   H+ [periplasm] + K+ [cytosol] => H+ [cytosol] + K+ [periplasm]

128. 5072
   K+ [extra Cellular] <=> K+ [periplasm]

129. 5073
   Mg2+ [extra Cellular] <=> Mg2+ [periplasm]

130. 5074
   ATP [cytosol] + Mg2+ [periplasm] + H2O [cytosol] => Mg2+ [cytosol] + Phosphate [cytosol] + ADP [cytosol]

131. 5077
   Cu2+ [extra Cellular] <=> Cu2+ [periplasm]

132. 5078
   ATP [cytosol] + H2O [cytosol] + Cu2+ [periplasm] => Cu2+ [cytosol] + Phosphate [cytosol] + ADP [cytosol]

133. 5079
   ATP [cytosol] + Cu2+ [cytosol] + H2O [cytosol] => Cu2+ [periplasm] + Phosphate [cytosol] + ADP [cytosol]

134. 5080
   Mn2+ [extra Cellular] <=> Mn2+ [periplasm]

135. 5081
   Mn2+ [periplasm] + H+ [periplasm] => H+ [cytosol] + Mn2+ [cytosol]

136. 5085
   ATP [cytosol] + H2O [cytosol] + Cd2+ [cytosol] => Cd2+ [periplasm] + Phosphate [cytosol] + ADP [cytosol]

137. 5086
   Zn2+ [extra Cellular] <=> Zn2+ [periplasm]

138. 5087
   ATP [cytosol] + H2O [cytosol] + Zn2+ [periplasm] => Zn2+ [cytosol] + Phosphate [cytosol] + ADP [cytosol]

139. 5084
   ATP [cytosol] + Zn2+ [cytosol] + H2O [cytosol] => Phosphate [cytosol] + ADP [cytosol] + Zn2+ [periplasm]

140. 5088
   Cl- [extra Cellular] <=> Cl- [periplasm]

141. 5089
   Cl- [periplasm] <=> Cl- [cytosol]

142. 5075
   Ca2+ [extra Cellular] <=> Ca2+ [periplasm]

143. 5076
   ATP [cytosol] + Ca2+ [periplasm] + H2O [cytosol] => Ca2+ [cytosol] + Phosphate [cytosol] + ADP [cytosol]

144. 5090
   Ca2+ [cytosol] + Na+ [periplasm] => Na+ [cytosol] + Ca2+ [extra Cellular]

Subsystem: Transport